Folate metabolism in Streptococcus pneumoniae GA47210
Subsystem of AGORA2 Streptococcus pneumoniae GA47210, a genome-scale metabolic model of Streptococcus pneumoniae GA47210, version 2.01. It holds 23 reactions and 17 genes.

1. 4-amino-4-deoxychorismate synthase, EC 2.6.1.85
   chorismate + L-glutamine → 4-amino-4-deoxychorismate + L-glutamate  (cytosol)
   Genes: 760830.3.1755_21.peg or 760830.3.628_22.peg

2. 4-aminobenzoate synthase, EC 4.1.3.38
   4-amino-4-deoxychorismate → 4-Aminobenzoate + proton + Pyruvate  (cytosol)
   Genes: 760830.3.628_22.peg

3. dihydropteroate synthase, EC 2.5.1.15
   2-Amino-4-hydroxy-6-hydroxymethyl-7,8-dihydropteridine + 4-Aminobenzoate → Dihydropteroate + Water  (cytosol)
   Genes: CN24_RS04580

4. dihydrofolate synthase, EC 6.3.2.12
   ATP + Dihydropteroate + L-glutamate → ADP + 7,8-Dihydrofolate + proton + hydrogenphosphate  (cytosol)
   Genes: 760830.3.192_11_19.peg or 760830.3.288_11_19.peg

5. dihydrofolate reductase, EC 1.5.1.3
   7,8-Dihydrofolate + Nicotinamide adenine dinucleotide phosphate ⇌ Folate + Nicotinamide adenine dinucleotide phosphate - reduced  (cytosol)
   Genes: CN24_RS10485

6. Dihydrofolate Reductase, EC 1.5.1.3
   7,8-Dihydrofolate + proton + Nicotinamide adenine dinucleotide phosphate - reduced ⇌ Nicotinamide adenine dinucleotide phosphate + 5,6,7,8-Tetrahydrofolate  (cytosol)
   Genes: 760830.3.1526_12.peg

7. TetrahydrofolateL-glutamate gamma-ligase (ADP-forming), EC 6.3.2.17
   ATP + L-glutamate + 5,6,7,8-Tetrahydrofolate → ADP + proton + hydrogenphosphate + Tetrahydrofolyl-[Glu](2)  (cytosol)
   Genes: 760830.3.192_11_19.peg or 760830.3.288_11_19.peg

8. Formate-Tetrahydrofolate Ligase, EC 6.3.2.17
   ATP + Formate + 5,6,7,8-Tetrahydrofolate → 10-Formyltetrahydrofolate + ADP + hydrogenphosphate  (cytosol)
   Genes: CN24_RS08960

9. Folylpolyglutamate Synthetase (10Fthf), EC 6.3.2.17
   10-Formyltetrahydrofolate + ATP + 4 L-glutamate → 10-formyltetrahydrofolate-[Glu](5) + ADP + 3 Water + proton + hydrogenphosphate  (cytosol)
   Genes: (CN24_RS04585 or CN24_RS04115) and (CN24_RS04585 or CN24_RS04115)

10. Methenyltetrahydrofolate Cyclohydrolase, EC 3.5.4.9
   Water + 5,10-Methenyltetrahydrofolate ⇌ 10-Formyltetrahydrofolate + proton  (cytosol)
   Genes: CN24_RS08960 or (CN24_RS06935 and CN24_RS06935)

11. dihydropteroate synthase, EC 2.5.1.15
   2-Amino-4-hydroxy-6-hydroxymethyl-7,8-dihydropteridine diphosphate + 4-Aminobenzoate → Dihydropteroate + Diphosphate  (cytosol)
   Genes: 760830.3.287.peg

12. Meso-diaminopimelate D-dehydrogenase, EC 1.4.1.16
   meso-2,6-Diaminoheptanedioate + Water + Nicotinamide adenine dinucleotide phosphate ⇌ proton + L-2-Amino-6-oxopimelate + Nicotinamide adenine dinucleotide phosphate - reduced + Ammonium  (cytosol)
   Genes: 760830.3.1911.peg

13. Dihydroneopterin triphosphate pyrophosphatase, EC 3.6.1.-
   7,8-dihydroneopterin 3-triphosphate(4-) + Water → Dihydroneopterin monophosphate + proton + Diphosphate  (cytosol)

14. Dihydroneopterin monophosphate dephosphorylase, EC 3.6.1.-
   Dihydroneopterin monophosphate + Water → Dihydroneopterin + hydrogenphosphate  (cytosol)

15. dihydroneopterin aldolase, EC 4.1.2.25
   Dihydroneopterin → 2-Amino-4-hydroxy-6-hydroxymethyl-7,8-dihydropteridine + glycolaldehyde  (cytosol)
   Genes: 760830.3.290_7.peg

16. 2-amino-4-hydroxy-6-hydroxymethyldihydropteridine diphosphokinase, EC 2.7.6.3
   2-Amino-4-hydroxy-6-hydroxymethyl-7,8-dihydropteridine + ATP → 2-Amino-4-hydroxy-6-hydroxymethyl-7,8-dihydropteridine diphosphate + AMP + proton  (cytosol)
   Genes: 760830.3.290_7.peg

17. 5-Formethyltetrahydrofolate Cyclo-Ligase, EC 6.3.3.2
   5-formyltetrahydrofolate(2-) + ATP → ADP + 5,10-Methenyltetrahydrofolate + hydrogenphosphate  (cytosol)
   Genes: CN24_RS13255

18. Methylenetetrahydrofolate Dehydrogenase (NADP), EC 1.5.1.5
   5,10-Methylenetetrahydrofolate + Nicotinamide adenine dinucleotide phosphate ⇌ 5,10-Methenyltetrahydrofolate + Nicotinamide adenine dinucleotide phosphate - reduced  (cytosol)
   Genes: CN24_RS06935 and CN24_RS06935

19. methylenetetrahydrofolate reductase NADPH2, EC 1.5.1.20
   5-Methyltetrahydrofolate + Nicotinamide adenine dinucleotide phosphate ⇌ 2 proton + 5,10-Methylenetetrahydrofolate + Nicotinamide adenine dinucleotide phosphate - reduced  (cytosol)
   Genes: CN24_RS05850

20. GTP 7, 8-8, 9-Dihydrolase, EC 3.5.4.16
   GTP + Water → Formamidopyrimidine nucleoside triphosphate  (cytosol)
   Genes: CN24_RS04590

21. Formamidopyrimidine Nucleoside Triphosphate 7, 8-8, 9-Dihydrolase, EC 3.5.4.16
   Formamidopyrimidine nucleoside triphosphate + Water → 2,5-Diaminopyrimidine nucleoside triphosphate + Formate + proton  (cytosol)
   Genes: CN24_RS04590

22. GTP 7, 8-8, 9-Dihydrolase, EC 3.5.4.16
   2,5-Diaminopyrimidine nucleoside triphosphate → 2,5-Diamino-6-(5-triphosphoryl-3,4-trihydroxy-2-oxopentyl)- amino-4-oxopyrimidine  (cytosol)
   Genes: CN24_RS04590

23. 2-Amino-4-Hydroxy-6- (Erythro-1, 2, 3-Trihydroxypropyl) Dihydropteridine Triphosphate 7, 8-8, 9-Dihydrolase, EC 3.5.4.16
   7,8-dihydroneopterin 3-triphosphate(4-) + Water → 2,5-Diamino-6-(5-triphosphoryl-3,4-trihydroxy-2-oxopentyl)- amino-4-oxopyrimidine  (cytosol)
   Genes: CN24_RS04590

Genes: 760830.3.628_22.peg, 760830.3.1755_21.peg, 760830.3.1911.peg, CN24_RS10485, 760830.3.1526_12.peg, 760830.3.192_11_19.peg, 760830.3.288_11_19.peg, 760830.3.290_7.peg, CN24_RS04580, 760830.3.287.peg, CN24_RS04585, CN24_RS04115, CN24_RS13255, CN24_RS08960, CN24_RS05850, CN24_RS06935, CN24_RS04590